# Peroxisome - Acinetobacter baumannii BJAB07104
KEGG pathway abj04146
Organism: Acinetobacter baumannii BJAB07104 (Prokaryotes > Bacteria > other Gammaproteobacteria > Acinetobacter)
Derived from the reference map by orthology, which does not show that the pathway is active here.
Class: Cellular Processes > Transport and catabolism

[Genes]
BJAB07104_03186: putative acyl-CoA transferases/carnitine dehydratase [K01796; EC 5.1.99.4]
BJAB07104_00230: Acyl-CoA synthetases (AMP-forming)/AMP-acid ligases II [K01897; EC 6.2.1.3]
BJAB07104_01278: NTP pyrophosphohydrolases containing a Zn-finger, probably nucleic-acid-binding [K03426; EC 3.6.1.22]
BJAB07104_02844: Isocitrate dehydrogenase [K00031; EC 1.1.1.42]
BJAB07104_02846: Monomeric isocitrate dehydrogenase [K00031; EC 1.1.1.42]
BJAB07104_02354: Isopropylmalate/homocitrate/citramalate synthase [K01640; EC 4.1.3.4]
BJAB07104_01519: Catalase [K03781; EC 1.11.1.6]
BJAB07104_01804: Catalase [K03781; EC 1.11.1.6]
BJAB07104_02335: Catalase [K03781; EC 1.11.1.6]
BJAB07104_03432: Cu/Zn superoxide dismutase [K04565; EC 1.15.1.1]
BJAB07104_02701: Superoxide dismutase [K04564; EC 1.15.1.1]
